Pentose phosphate pathway in Lacticaseibacillus casei
Subsystem of Lactobacillus casei A2-362 (Tjmoutinho/Lactobacillus), a genome-scale metabolic model of Lacticaseibacillus casei. It holds 18 reactions and 27 genes.
The model file names no subsystems; reactions are grouped by the subsystem or pathway that their identifiers have in BiGG, VMH, KEGG or MetaCyc, so a group may be only a fragment of its pathway.

1. beta-D-Glucose:NAD+ 1-oxoreductase, EC 1.1.1.118, 1.1.1.47
   NAD + beta-D-Glucose <=> NADH + H+ + Gluconolactone  (cytosol)
   Genes: 1051653_._3_._peg_._2349 or 1051653_._3_._peg_._2349

2. beta-D-Glucose:NADP+ 1-oxoreductase, EC 1.1.1.119, 1.1.1.47
   NADP + beta-D-Glucose <=> NADPH + H+ + Gluconolactone  (cytosol)
   Genes: 1051653_._3_._peg_._2349 or 1051653_._3_._peg_._2349

3. ATP:D-ribose 5-phosphotransferase, EC 2.7.1.15
   ATP + D-Ribose <=> ADP + H+ + ribose-5-phosphate  (cytosol)
   Genes: 1051653_._3_._peg_._383

4. ATP:D-ribose-5-phosphate diphosphotransferase, EC 2.7.6.1
   ATP + ribose-5-phosphate <=> AMP + H+ + PRPP  (cytosol)
   Genes: 1051653_._3_._peg_._2754 or 1051653_._3_._peg_._3049

5. D-Ribose 1,5-phosphomutase, EC 5.4.2.2, 5.4.2.7
   Ribose 1-phosphate <=> ribose-5-phosphate  (cytosol)
   Genes: 1051653_._3_._peg_._301 or 1051653_._3_._peg_._950

6. ATP:2-dehydro-3-deoxy-D-gluconate 6-phosphotransferase, EC 2.7.1.178, 2.7.1.45
   ATP + 2-keto-3-deoxygluconate <=> ADP + H+ + 2-Keto-3-deoxy-6-phosphogluconate  (cytosol)
   Genes: 1051653_._3_._peg_._375 or 1051653_._3_._peg_._650

7. 2-dehydro-3-deoxy-D-gluconate-6-phosphate D-glyceraldehyde-3-phosphate-lyase, EC 4.1.2.-, 4.1.2.14
   2-Keto-3-deoxy-6-phosphogluconate <=> Pyruvate + Glyceraldehyde3-phosphate  (cytosol)
   Genes: (1051653_._3_._peg_._1253 or 1051653_._3_._peg_._2851 or 1051653_._3_._peg_._324 or 1051653_._3_._peg_._325 or 1051653_._3_._peg_._62) and (1051653_._3_._peg_._1253 or 1051653_._3_._peg_._2851 or 1051653_._3_._peg_._62)

8. sedoheptulose-7-phosphate:D-glyceraldehyde-3-phosphate glyceronetransferase, EC 2.2.1.2
   Glyceraldehyde3-phosphate + Sedoheptulose7-phosphate <=> D-fructose-6-phosphate + D-Erythrose4-phosphate  (cytosol)
   Genes: 1051653_._3_._peg_._2864

9. 2-deoxy-D-ribose-5-phosphate acetaldehyde-lyase (D-glyceraldehyde-3-phosphate-forming), EC 4.1.2.4
   deoxyribose-5-phosphate <=> Acetaldehyde + Glyceraldehyde3-phosphate  (cytosol)
   Genes: 1051653_._3_._peg_._300 or 1051653_._3_._peg_._3087

10. ATP:(R)-glycerate 2-phosphotransferase, EC 2.7.1.-, 2.7.1.165, 2.7.1.31
   ATP + Glycerate <=> ADP + H+ + 2-Phospho-D-glycerate  (cytosol)
   Genes: 1051653_._3_._peg_._575

11. 2-Deoxy-D-ribose 1-phosphate 1,5-phosphomutase, EC 5.4.2.7
   deoxyribose-1-phosphate <=> deoxyribose-5-phosphate  (cytosol)
   Genes: 1051653_._3_._peg_._301

12. Deoxyribokinase, EC 2.7.1.15
   ADP + H+ + deoxyribose-5-phosphate <=> ATP + Thyminose  (cytosol)
   Genes: 1051653_._3_._peg_._383

13. ATP:D-Gluconate 6-phosphotransferase, EC 2.7.1.12
   ATP + GLCN <=> ADP + H+ + 6-Phospho-D-gluconate  (cytosol)
   Genes: 1051653_._3_._peg_._270 or 1051653_._3_._peg_._270

14. 6-Phospho-D-gluconate:NADP+ 2-oxidoreductase (decarboxylating), EC 1.1.1.351, 1.1.1.44
   NADP + 6-Phospho-D-gluconate => NADPH + CO2 + D-Ribulose5-phosphate  (cytosol)
   Genes: 1051653_._3_._peg_._1792 or 1051653_._3_._peg_._269 or 1051653_._3_._peg_._2885

15. D-Ribulose-5-phosphate 3-epimerase, EC 5.1.3.1
   D-Ribulose5-phosphate <=> D-Xylulose5-phosphate  (cytosol)
   Genes: 1051653_._3_._peg_._1731 or 1051653_._3_._peg_._2239

16. D-Xylulose 5-phosphate D-glyceraldehyde-3-phosphate-lyase (adding phosphate; acetyl-phosphate-forming), EC 4.1.2.22, 4.1.2.9
   Phosphate + D-Xylulose5-phosphate => H2O + Glyceraldehyde3-phosphate + Acetylphosphate  (cytosol)
   Genes: 1051653_._3_._peg_._203 or 1051653_._3_._peg_._2902

17. beta-D-Glucose-6-phosphate:NADP+ 1-oxoreductase, EC 1.1.1.49
   NADP + beta-D-Glucose 6-phosphate <=> NADPH + H+ + 6-phospho-D-glucono-1-5-lactone  (cytosol)
   Genes: 1051653_._3_._peg_._731

18. 6-Phospho-D-glucono-1,5-lactone lactonohydrolase, EC 3.1.1.31
   H2O + 6-phospho-D-glucono-1-5-lactone => H+ + 6-Phospho-D-gluconate  (cytosol)
   Genes: 1051653_._3_._peg_._863

Genes: 1051653_._3_._peg_._2349, 1051653_._3_._peg_._1253, 1051653_._3_._peg_._2851, 1051653_._3_._peg_._324, 1051653_._3_._peg_._325, 1051653_._3_._peg_._62, 1051653_._3_._peg_._383, 1051653_._3_._peg_._375, 1051653_._3_._peg_._650, 1051653_._3_._peg_._1731, 1051653_._3_._peg_._2239, 1051653_._3_._peg_._575, 1051653_._3_._peg_._863, 1051653_._3_._peg_._2864, 1051653_._3_._peg_._301, 1051653_._3_._peg_._300, 1051653_._3_._peg_._3087, 1051653_._3_._peg_._2754, 1051653_._3_._peg_._3049, 1051653_._3_._peg_._1792, 1051653_._3_._peg_._269, 1051653_._3_._peg_._2885, 1051653_._3_._peg_._203, 1051653_._3_._peg_._2902, 1051653_._3_._peg_._270, 1051653_._3_._peg_._731, 1051653_._3_._peg_._950